De Novo Triacylglycerol Biosynthesis TG(21:0/i-21:0/i-22:0) (SMP0102443, PW103483)

Organism: Mus musculus
Category: Metabolic

Summary
A triglyceride (TG, triacylglycerol, TAG, or triacylglyceride) is an ester derived from glycerol and three fatty acids. Triglycerides are the main constituents of body fat in humans and other animals, as well as vegetable fat. They are also present in the blood to enable the bidirectional transference of adipose fat and blood glucose from the liver, and are a major component of human skin oils (Wikipedia). De novo biosynthesis of triglycerides is also known as the phosphatidic acid pathway, and it is mainly associated with the liver and adipose tissue. All membrane-localized enzymes are coloured dark green in the image. First, dihydroxyacetone phosphate (or glycerone phosphate) from glycolysis is used by the cytosolic enzyme glycerol-3-phosphate dehydrogenase [NAD(+)] to synthesize sn-glycerol 3-phosphate. Second, the mitochondrial outer membrane enzyme glycerol-3-phosphate acyltransferase esterifies an acyl-group to the sn-1 position of sn-glycerol 3-phosphate to form 1-acyl-sn-glycerol 3-phosphate (lysophosphatidic acid or LPA). The next three steps are localized to the endoplasmic reticulum membrane. The enzyme 1-acyl-sn-glycerol-3-phosphate acyltransferase converts LPA into phosphatidic acid (1,2-diacyl-sn-glycerol 3-phosphate) by esterifying an acyl-group to the sn-2 position of the glycerol backbone. Next, magnesium-dependent phosphatidate phosphatase catalyzes the conversion of phosphatidic acid into diacylglycerol. Last, the enzyme diacylglycerol O-acyltransferase synthesizes triacylglycerol from diacylglycerol and a fatty acyl-CoA.

Reactions
1. NADH + Dihydroxyacetone phosphate + Hydrogen Ion => NAD + Glycerol 3-phosphate; catalyst: Glycerol-3-phosphate dehydrogenase [NAD(+)], cytoplasmic (Gpd1)
2. Heneicosanoyl-CoA + Glycerol 3-phosphate => Coenzyme A + LPA(21:0/0:0); catalyst: Glycerol-3-phosphate acyltransferase 1, mitochondrial (Gpam)
3. Transport: LPA(21:0/0:0) [Mitochondrial Outer Membrane] => LPA(21:0/0:0) [Endoplasmic Reticulum Membrane]
4. Isoheneicosanoyl-CoA + LPA(21:0/0:0) => Coenzyme A + PA(21:0/i-21:0); catalyst: 1-acyl-sn-glycerol-3-phosphate acyltransferase beta (Agpat2)
5. PA(21:0/i-21:0) + Water => DG(21:0/i-21:0/0:0) + Phosphate; catalyst: Phosphatidate phosphatase LPIN1 (Lpin1)
6. DG(21:0/i-21:0/0:0) + Isodocosanoyl-CoA => Coenzyme A + TG(21:0/i-21:0/i-22:0); catalyst: Diacylglycerol O-acyltransferase 1 (Dgat1)

Linked pathways
Glycolysis via Dihydroxyacetone phosphate

Proteins
Diacylglycerol O-acyltransferase 1 (Dgat1, Q9Z2A7); Glycerol-3-phosphate acyltransferase 1, mitochondrial (Gpam, Q61586); Phosphatidate phosphatase LPIN1 (Lpin1, Q91ZP3); 1-acyl-sn-glycerol-3-phosphate acyltransferase beta (Agpat2, Q8K3K7); Glycerol-3-phosphate dehydrogenase [NAD(+)], cytoplasmic (Gpd1, P13707)

Metabolites
Coenzyme A; DG(21:0/i-21:0/0:0); Dihydroxyacetone phosphate; Glycerol 3-phosphate; Heneicosanoyl-CoA; Hydrogen Ion; Isodocosanoyl-CoA; Isoheneicosanoyl-CoA; LPA(21:0/0:0); NAD; NADH; PA(21:0/i-21:0); Phosphate; TG(21:0/i-21:0/i-22:0); Water